Phosphatidylcholine Biosynthesis PC(22:0/24:1(15Z)) (SMP0070380, PW071396)

Organism: Mus musculus
Category: Metabolite Pathway / Metabolic
Propagated by homology from PW015694

Steps:
1. Ethanolamine + Adenosine triphosphate => Adenosine diphosphate + Hydrogen Ion + O-Phosphoethanolamine; catalysed by Choline kinase alpha (Chka); EC 2.7.1.82
2. Cytidine triphosphate + O-Phosphoethanolamine => CDP-Ethanolamine + Pyrophosphate; catalysed by Ethanolamine-phosphate cytidylyltransferase (Pcyt2); EC 2.7.7.14
3. CDP-Ethanolamine + DG(22:0/24:1(15Z)/0:0) => Cytidine monophosphate + PE(22:0/24:1(15Z)); catalysed by Choline/ethanolaminephosphotransferase 1 (Cept1)
4. Transport: PE(22:0/24:1(15Z)) [Mitochondrial Inner Membrane] => PE(22:0/24:1(15Z)) [Mitochondrial membrane]
5. Transport: PE(22:0/24:1(15Z)) [Endoplasmic Reticulum Membrane] => PE(22:0/24:1(15Z)) [Mitochondrial membrane]
6. PE(22:0/24:1(15Z)) + S-Adenosylmethionine => S-Adenosylhomocysteine + PE-NMe(22:0/24:1(15Z)); catalysed by Phosphatidylethanolamine N-methyltransferase (Pemt)
7. PE-NMe(22:0/24:1(15Z)) + S-Adenosylmethionine => S-Adenosylhomocysteine + PE-NMe2(22:0/24:1(15Z)); catalysed by Phosphatidylethanolamine N-methyltransferase (Pemt); EC 2.1.1.71
8. PE-NMe2(22:0/24:1(15Z)) + S-Adenosylmethionine => S-Adenosylhomocysteine + PC(22:0/24:1(15Z)); catalysed by Phosphatidylethanolamine N-methyltransferase (Pemt); EC 2.1.1.71
9. Transport: PC(22:0/24:1(15Z)) [Endoplasmic Reticulum Membrane] => PC(22:0/24:1(15Z)) [Mitochondrial membrane]
10. Choline + Adenosine triphosphate => Adenosine diphosphate + Phosphorylcholine; catalysed by Choline kinase alpha (Chka)
11. Cytidine triphosphate + Phosphorylcholine => CDP-Choline + Pyrophosphate; catalysed by Choline-phosphate cytidylyltransferase A (Pcyt1a); EC 2.7.7.15
12. CDP-Choline + DG(22:0/24:1(15Z)/0:0) => Cytidine monophosphate + Hydrogen Ion + PC(22:0/24:1(15Z)); catalysed by Choline/ethanolaminephosphotransferase 1 (Cept1)
13. PS(22:0/24:1(15Z)) => PE(22:0/24:1(15Z)) + Carbon dioxide; catalysed by Phosphatidylserine decarboxylase proenzyme, mitochondrial (Pisd)

Proteins:
Choline-phosphate cytidylyltransferase A (Pcyt1a, P49586); Ethanolamine-phosphate cytidylyltransferase (Pcyt2, Q922E4); Choline kinase alpha (Chka, O54804); Choline/ethanolaminephosphotransferase 1 (Cept1, Q8BGS7); Phosphatidylethanolamine N-methyltransferase (Pemt, Q61907); Phosphatidylserine decarboxylase proenzyme, mitochondrial (Pisd, Q8BSF4)

Metabolites:
Adenosine diphosphate; Adenosine triphosphate; CDP-Choline; CDP-Ethanolamine; Carbon dioxide; Choline; Cytidine monophosphate; Cytidine triphosphate; DG(22:0/24:1(15Z)/0:0); Ethanolamine; Hydrogen Ion; O-Phosphoethanolamine; PC(22:0/24:1(15Z)); PE(22:0/24:1(15Z)); PE-NMe(22:0/24:1(15Z)); PE-NMe2(22:0/24:1(15Z)); PS(22:0/24:1(15Z)); Phosphorylcholine; Pyrophosphate; S-Adenosylhomocysteine; S-Adenosylmethionine

Description:
Phosphatidylcholines (PC) are a class of phospholipids that incorporate a phosphocholine headgroup into a diacylglycerol backbone. They are the most abundant phospholipid in eukaryotic cell membranes and has both structural and signalling roles. In eukaryotes, there exist two phosphatidylcholine biosynthesis pathways: the Kennedy pathway and the methylation pathway. The Kennedy pathway begins with the direct phosphorylation of free choline into phosphocholine followed by conversion into CDP-choline and subsequently phosphatidylcholine. It is the major synthesis route in animals. The methylation pathway involves the 3 successive methylations of phosphatidylethanolamine to form phosphatidylcholine. The first reaction of the Kennedy pathway involves the cytosol-localized enzyme choline/ethanolamine kinase catalyzing the conversion of choline into phosphocholine. Second, choline-phosphate cytidylyltransferase, localized to the endoplasmic reticulum membrane, catalyzes the conversion of phosphocholine to CDP-choline. Last, choline/ethanolaminephosphotransferase catalyzes phosphatidylcholine biosynthesis from CDP-choline. It requires either magnesium or manganese ions as cofactors. A parallel Kennedy pathway forms phosphatidylethanolamine from ethanolamine - the only difference being a different enzyme, ethanolamine-phosphate cytidylyltransferase, catalyzing the second step. Phosphatidylethanolamine is also synthesized from phosphatidylserine in the mitochondrial membrane by phosphatidylserine decarboxylase. Phosphatidylethanolamine funnels into the methylation pathway in which phosphatidylethanolamine N-methyltransferase (PEMT) then catalyzes three sequential N-methylation steps to convert phosphatidylethanolamine to phosphatidylcholine. PEMT uses S-adenosyl-L-methionine as a methyl donor.

References:
PMID 15489334, PMID 21183079, PMID 19468303, PMID 15161093, PMID 12693553